Isoquinoline alkaloid biosynthesis in an organism or community that the file does not name
Subsystem of GCM_P1_P5 (itsamit/GCM), a genome-scale metabolic model of an organism or community that the file does not name. It holds 7 reactions and 3 genes.
The model file names no subsystems; reactions are grouped by the subsystem or pathway that their identifiers have in BiGG, VMH, KEGG or MetaCyc, so a group may be only a fragment of its pathway.

reaction | equation | compartment | EC | gene rule | PMID
(S)-Tetrahydrocolumbamine:oxigen oxidoreductase | Isocorypalmine + 2 O2 + H+ <-> Columbamine + 2 H2O2 | c0bsp | 1.3.3.8 | fig|6666666.1000596.peg.3256 | -
tetrahydropalmatine:oxygen oxidoreductase | Tetrahydropalmatine + 2 O2 + H+ <-> Palmatine + 2 H2O2 | c0bsp | 1.3.3.8 | fig|6666666.1000596.peg.3256 | -
(S)-Tetrahydroberberine:oxigen oxidoreductase | (S)-Canadine + 2 O2 + H+ <-> Berberine + 2 H2O2 | c0bsp | 1.3.3.8 | fig|6666666.1000596.peg.3256 | -
S-adenosyl-L-methionine:(S)-coclaurine-N-methyltransferase | (S)-Coclaurine + S-Adenosyl-L-methionine <-> (S)-N-Methylcoclaurine + S-Adenosyl-homocysteine + H+ | c0ml | 2.1.1.115, 2.1.1.140 | fig|6666666.1000594.peg.2160 | -
(S)-Tetrahydrocolumbamine:oxigen oxidoreductase | Isocorypalmine + 2 O2 + H+ <-> Columbamine + 2 H2O2 | c0ml | 1.3.3.8 | fig|6666666.1000594.peg.2058 | -
tetrahydropalmatine:oxygen oxidoreductase | Tetrahydropalmatine + 2 O2 + H+ <-> Palmatine + 2 H2O2 | c0ml | 1.3.3.8 | fig|6666666.1000594.peg.2058 | -
(S)-Tetrahydroberberine:oxigen oxidoreductase | (S)-Canadine + 2 O2 + H+ <-> Berberine + 2 H2O2 | c0ml | 1.3.3.8 | fig|6666666.1000594.peg.2058 | -